AGORA2 Streptococcus pneumoniae GA13455: Fatty acid synthesis
Organism: Streptococcus pneumoniae GA13455
92 reactions and 3 genes.

reaction | equation | compartment | EC | gene rule | PMID
10-methyl-undecanoyl-ACPmalonyl-[acyl-carrier-protein] C-acyltransferase (decarboxylating) | 10-methyl-undecanoyl-ACP + H+ + Malonyl-[acyl-carrier protein] => 12-methyl-3-oxo-tridecanoyl-ACP + acyl carrier protein + CO2 | cytosol | 2.3.1.41 | SPAR30_RS05180 and SPAR30_RS05205 | -
12-methyl-3-oxo-tridecanoyl-ACPNADP+ oxidoreductase | 12-methyl-3-oxo-tridecanoyl-ACP + H+ + NADPH <=> 12-methyl-3-hydroxy-tridecanoyl-ACP + NADP+ | cytosol | 1.1.1.100 | SPAR30_RS05200 | -
12-methyl-tridecanoyl-ACPmalonyl-[acyl-carrier-protein] C-acyltransferase (decarboxylating) | 12-methyl-tridecanoyl-ACP + H+ + Malonyl-[acyl-carrier protein] => 14-methyl-3-oxo-pentadecanoyl-ACP + acyl carrier protein + CO2 | cytosol | 2.3.1.41 | SPAR30_RS05180 and SPAR30_RS05205 | -
14-methyl-3-oxo-pentadecanoyl-ACPNADP+ oxidoreductase | 14-methyl-3-oxo-pentadecanoyl-ACP + H+ + NADPH <=> 14-methyl-3-hydroxy-pentadecanoyl-ACP + NADP+ | cytosol | 1.1.1.100 | SPAR30_RS05200 | -
2-methylpropionyl-ACPmalonyl-[acyl-carrier-protein] C-acyltransferase (decarboxylating) | 2-methylpropionyl-ACP,isobutyryl-ACP + H+ + Malonyl-[acyl-carrier protein] => 4-methyl-3-oxo-pentanoyl-ACP + acyl carrier protein + CO2 | cytosol | 2.3.1.41 | SPAR30_RS05180 and SPAR30_RS05205 | -
4-methyl-3-oxo-pentanoyl-ACPNADP+ oxidoreductase | 4-methyl-3-oxo-pentanoyl-ACP + H+ + NADPH <=> 4-methyl-3-hydroxy-pentanoyl-ACP + NADP+ | cytosol | 1.1.1.100 | SPAR30_RS05200 | -
3-methylbutanoyl-ACPmalonyl-[acyl-carrier-protein] C-acyltransferase (decarboxylating) | 3-methylbutanoyl-ACP,isovaleryl-ACP + H+ + Malonyl-[acyl-carrier protein] => 5-methyl-3-oxo-hexanoyl-ACP + acyl carrier protein + CO2 | cytosol | 2.3.1.41 | SPAR30_RS05180 and SPAR30_RS05205 | -
5-methyl-3-oxo-hexanoyl-ACPNADP+ oxidoreductase | 5-methyl-3-oxo-hexanoyl-ACP + H+ + NADPH <=> 5-methyl-3-hydroxy-hexanoyl-ACP + NADP+ | cytosol | 1.1.1.100 | SPAR30_RS05200 | -
5-methyl-3-hydroxy-hexanoyl-ACP hydro-lyase | 5-methyl-3-hydroxy-hexanoyl-ACP => 5-methyl-trans-hex-2-enoyl-ACP + H2O | cytosol | 4.2.1.59 | - | -
5mthex2eACP[c][e]:nad[c]P+ oxidoreductase (A-specific) | 5-methyl-trans-hex-2-enoyl-ACP + H+ + NADPH => 5-methyl-hexanoyl-ACP + NADP+ | cytosol | 1.3.1.10 | - | -
5-methyl-hexanoyl-ACPmalonyl-[acyl-carrier-protein] C-acyltransferase (decarboxylating) | 5-methyl-hexanoyl-ACP + H+ + Malonyl-[acyl-carrier protein] => 7-methyl-3-oxo-octanoyl-ACP + acyl carrier protein + CO2 | cytosol | 2.3.1.41 | SPAR30_RS05205 and SPAR30_RS05180 | -
7-methyl-3-oxo-octanoyl-ACPNADP+ oxidoreductase | 7-methyl-3-oxo-octanoyl-ACP + H+ + NADPH <=> 7-methyl-3-hydroxy-octanoyl-ACP + NADP+ | cytosol | 1.1.1.100 | SPAR30_RS05200 | -
7-methyl-3-hydroxy-octanoyl-ACP hydro-lyase | 7-methyl-3-hydroxy-octanoyl-ACP => 7-methyl-trans-oct-2-enoyl-ACP + H2O | cytosol | 4.2.1.59 | - | -
7mtoct2eACP[c][e]:nad[c]P+ oxidoreductase (A-specific) | 7-methyl-trans-oct-2-enoyl-ACP + H+ + NADPH => 7-methyl-octanoyl-ACP + NADP+ | cytosol | 1.3.1.10 | - | -
7-methyl-octanoyl-ACPmalonyl-[acyl-carrier-protein] C-acyltransferase (decarboxylating) | 7-methyl-octanoyl-ACP + H+ + Malonyl-[acyl-carrier protein] => 9-methyl-3-oxo-decanoyl-ACP + acyl carrier protein + CO2 | cytosol | 2.3.1.41 | SPAR30_RS05205 and SPAR30_RS05180 | -
9-methyl-3-oxo-decanoyl-ACPNADP+ oxidoreductase | 9-methyl-3-oxo-decanoyl-ACP + H+ + NADPH <=> 9-methyl-3-hydroxy-decanoyl-ACP + NADP+ | cytosol | 1.1.1.100 | SPAR30_RS05200 | -
9-methyl-3-hydroxy-decanoyl-ACP hydro-lyase | 9-methyl-3-hydroxy-decanoyl-ACP => 9-methyl-trans-dec-2-enoyl-ACP + H2O | cytosol | 4.2.1.59 | - | -
9-methyl-trans-dec-2-enoyl-ACPNAD+ oxidoreductase (A-specific) | 9-methyl-trans-dec-2-enoyl-ACP + H+ + NADH => 9-methyl-decanoyl-ACP + NAD+ | cytosol | 1.3.1.9 | - | -
9-methyl-decanoyl-ACPmalonyl-[acyl-carrier-protein] C-acyltransferase (decarboxylating) | 9-methyl-decanoyl-ACP + H+ + Malonyl-[acyl-carrier protein] => 11-methyl-3-oxo-dodecanoyl-ACP + acyl carrier protein + CO2 | cytosol | 2.3.1.41 | SPAR30_RS05180 and SPAR30_RS05205 | -
11-methyl-3-oxo-dodecanoyl-ACPNADP+ oxidoreductase | 11-methyl-3-oxo-dodecanoyl-ACP + H+ + NADPH <=> 11-methyl-3-hydroxy-dodecanoyl-ACP + NADP+ | cytosol | 1.1.1.100 | SPAR30_RS05200 | -
11-methyl-3-hydroxy-dodecanoyl-ACP hydro-lyase | 11-methyl-3-hydroxy-dodecanoyl-ACP => 11-methyl-trans-dodec-2-enoyl-ACP + H2O | cytosol | 4.2.1.59 | - | -
11-methyl-trans-dodec-2-enoyl-ACPNAD+ oxidoreductase (A-specific) | 11-methyl-trans-dodec-2-enoyl-ACP + H+ + NADH => 11-methyl-dodecanoyl-ACP + NAD+ | cytosol | 1.3.1.9 | - | -
11-methyl-dodecanoyl-ACPmalonyl-[acyl-carrier-protein] C-acyltransferase (decarboxylating) | 11-methyl-dodecanoyl-ACP + H+ + Malonyl-[acyl-carrier protein] => 13-methyl-3-oxo-tetra-decanoyl-ACP + acyl carrier protein + CO2 | cytosol | 2.3.1.41 | SPAR30_RS05180 and SPAR30_RS05205 | -
13-methyl-3-oxo-tetra-decanoyl-ACPNADP+ oxidoreductase | 13-methyl-3-oxo-tetra-decanoyl-ACP + H+ + NADPH <=> 13-methyl-3-hydroxy-tetra-decanoyl-ACP + NADP+ | cytosol | 1.1.1.100 | SPAR30_RS05200 | -
13-methyl-3-hydroxy-tetra-decanoyl-ACP hydro-lyase | 13-methyl-3-hydroxy-tetra-decanoyl-ACP => 13-methyl-trans-tetra-dec-2-enoyl-ACP + H2O | cytosol | 4.2.1.59 | - | -
13-methyl-trans-tetra-dec-2-enoyl-ACPNAD+ oxidoreductase (A-specific) | 13-methyl-trans-tetra-dec-2-enoyl-ACP + H+ + NADH => 13-methyl-tetra-decanoyl-ACP + NAD+ | cytosol | 1.3.1.9 | - | -
13-methyl-tetra-decanoyl-ACPmalonyl-[acyl-carrier-protein] C-acyltransferase (decarboxylating) | 13-methyl-tetra-decanoyl-ACP + H+ + Malonyl-[acyl-carrier protein] => 15-methyl-3-oxo-hexa-decanoyl-ACP + acyl carrier protein + CO2 | cytosol | 2.3.1.41 | SPAR30_RS05180 and SPAR30_RS05205 | -
15-methyl-3-oxo-hexa-decanoyl-ACPNADP+ oxidoreductase | 15-methyl-3-oxo-hexa-decanoyl-ACP + H+ + NADPH <=> 15-methyl-3-hydroxy-hexa-decanoyl-ACP + NADP+ | cytosol | 1.1.1.100 | SPAR30_RS05200 | -
15-methyl-3-hydroxy-hexa-decanoyl-ACP hydro-lyase | 15-methyl-3-hydroxy-hexa-decanoyl-ACP => 15-methyl-trans-hexa-dec-2-enoyl-ACP + H2O | cytosol | 4.2.1.59 | - | -
15mtpalm2eACP[c][e]:nad[c]P+ oxidoreductase (A-specific) | 15-methyl-trans-hexa-dec-2-enoyl-ACP + H+ + NADPH => 15-methyl-hexa-decanoyl-ACP + NADP+ | cytosol | 1.3.1.10 | - | -
4-methyl-3-oxo-hexanoyl-ACPmalonyl-[acyl-carrier-protein] C-acyltransferase (decarboxylating) | 2-methylbutanoyl-ACP,2-methylbutyryl-ACP + H+ + Malonyl-[acyl-carrier protein] => 4-methyl-3-oxo-hexanoyl-ACP + acyl carrier protein + CO2 | cytosol | 2.3.1.41 | SPAR30_RS05205 and SPAR30_RS05180 | -
4-methyl-3-oxo-hexanoyl-ACPNADP+ oxidoreductase | 4-methyl-3-oxo-hexanoyl-ACP + H+ + NADPH <=> 4-methyl-3-hydroxy-hexanoyl-ACP + NADP+ | cytosol | 1.1.1.100 | SPAR30_RS05200 | -
4-methyl-3-hydroxy-hexanoyl-ACP hydro-lyase | 4-methyl-3-hydroxy-hexanoyl-ACP => 4-methyl-trans-hex-2-enoyl-ACP + H2O | cytosol | 4.2.1.59 | - | -
4mthex2eACP[c][e]:nad[c]P+ oxidoreductase (A-specific) | 4-methyl-trans-hex-2-enoyl-ACP + H+ + NADPH => 4-methyl-hexanoyl-ACP + NADP+ | cytosol | 1.3.1.10 | - | -
4-methyl-hexanoyl-ACPmalonyl-[acyl-carrier-protein] C-acyltransferase (decarboxylating) | 4-methyl-hexanoyl-ACP + H+ + Malonyl-[acyl-carrier protein] => 6-methyl-3-oxo-octanoyl-ACP + acyl carrier protein + CO2 | cytosol | 2.3.1.41 | SPAR30_RS05205 and SPAR30_RS05180 | -
6-methyl-3-oxo-octanoyl-ACPNADP+ oxidoreductase | 6-methyl-3-oxo-octanoyl-ACP + H+ + NADPH <=> 6-methyl-3-hydroxy-octanoyl-ACP + NADP+ | cytosol | 1.1.1.100 | SPAR30_RS05200 | -
6-methyl-3-hydroxy-octanoyl-ACP hydro-lyase | 6-methyl-3-hydroxy-octanoyl-ACP => 6-methyl-trans-oct-2-enoyl-ACP + H2O | cytosol | 4.2.1.59 | - | -
6-methyl-trans-oct-2-enoyl-ACPNAD+ oxidoreductase (A-specific) | 6-methyl-trans-oct-2-enoyl-ACP + H+ + NADH => 6-methyl-octanoyl-ACP + NAD+ | cytosol | 1.3.1.9 | - | -
6-methyl-octanoyl-ACPmalonyl-[acyl-carrier-protein] C-acyltransferase (decarboxylating) | 6-methyl-octanoyl-ACP + H+ + Malonyl-[acyl-carrier protein] => 8-methyl-3-oxo-decanoyl-ACP + acyl carrier protein + CO2 | cytosol | 2.3.1.41 | SPAR30_RS05180 and SPAR30_RS05205 | -
8-methyl-3-oxo-decanoyl-ACPNADP+ oxidoreductase | 8-methyl-3-oxo-decanoyl-ACP + H+ + NADPH <=> 8-methyl-3-hydroxy-decanoyl-ACP + NADP+ | cytosol | 1.1.1.100 | SPAR30_RS05200 | -
8-methyl-3-hydroxy-decanoyl-ACP hydro-lyase | 8-methyl-3-hydroxy-decanoyl-ACP => 8-methyl-trans-dec-2-enoyl-ACP + H2O | cytosol | 4.2.1.59 | - | -
8-methyl-trans-dec-2-enoyl-ACPNAD+ oxidoreductase (A-specific) | 8-methyl-trans-dec-2-enoyl-ACP + H+ + NADH => 8-methyl-decanoyl-ACP + NAD+ | cytosol | 1.3.1.9 | - | -
8-methyl-decanoyl-ACPmalonyl-[acyl-carrier-protein] C-acyltransferase (decarboxylating) | 8-methyl-decanoyl-ACP + H+ + Malonyl-[acyl-carrier protein] => 10-methyl-3-oxo-dodecanoyl-ACP + acyl carrier protein + CO2 | cytosol | 2.3.1.41 | SPAR30_RS05180 and SPAR30_RS05205 | -
10-methyl-3-oxo-dodecanoyl-ACPNADP+ oxidoreductase | 10-methyl-3-oxo-dodecanoyl-ACP + H+ + NADPH <=> 10-methyl-3-hydroxy-dodecanoyl-ACP + NADP+ | cytosol | 1.1.1.100 | SPAR30_RS05200 | -
10-methyl-3-hydroxy-dodecanoyl-ACP hydro-lyase | 10-methyl-3-hydroxy-dodecanoyl-ACP => 10-methyl-trans-dodec-2-enoyl-ACP + H2O | cytosol | 4.2.1.59 | - | -
10mtddec2eACP[c][e]:nad[c]P+ oxidoreductase (A-specific) | 10-methyl-trans-dodec-2-enoyl-ACP + H+ + NADPH => 10-methyl-dodecanoyl-ACP + NADP+ | cytosol | 1.3.1.10 | - | -
10-methyl-dodecanoyl-ACPmalonyl-[acyl-carrier-protein] C-acyltransferase (decarboxylating) | 10-methyl-dodecanoyl-ACP + H+ + Malonyl-[acyl-carrier protein] => 12-methyl-3-oxo-tetra-decanoyl-ACP + acyl carrier protein + CO2 | cytosol | 2.3.1.41 | SPAR30_RS05205 and SPAR30_RS05180 | -
12-methyl-3-oxo-tetra-decanoyl-ACPNADP+ oxidoreductase | 12-methyl-3-oxo-tetra-decanoyl-ACP + H+ + NADPH <=> 12-methyl-3-hydroxy-tetra-decanoyl-ACP + NADP+ | cytosol | 1.1.1.100 | SPAR30_RS05200 | -
12-methyl-3-hydroxy-tetra-decanoyl-ACP hydro-lyase | 12-methyl-3-hydroxy-tetra-decanoyl-ACP => 12-methyl-trans-tetra-dec-2-enoyl-ACP + H2O | cytosol | 4.2.1.59 | - | -
12-methyl-trans-tetra-dec-2-enoyl-ACPNAD+ oxidoreductase (A-specific) | 12-methyl-trans-tetra-dec-2-enoyl-ACP + H+ + NADH => 12-methyl-tetra-decanoyl-ACP + NAD+ | cytosol | 1.3.1.9 | - | -
12-methyl-tetra-decanoyl-ACPmalonyl-[acyl-carrier-protein] C-acyltransferase (decarboxylating) | 12-methyl-tetra-decanoyl-ACP + H+ + Malonyl-[acyl-carrier protein] => 14-methyl-3-oxo-hexa-decanoyl-ACP + acyl carrier protein + CO2 | cytosol | 2.3.1.41 | SPAR30_RS05205 and SPAR30_RS05180 | -
14-methyl-3-oxo-hexa-decanoyl-ACPNADP+ oxidoreductase | 14-methyl-3-oxo-hexa-decanoyl-ACP + H+ + NADPH <=> 14-methyl-3-hydroxy-hexa-decanoyl-ACP + NADP+ | cytosol | 1.1.1.100 | SPAR30_RS05200 | -
14-methyl-3-hydroxy-hexa-decanoyl-ACP hydro-lyase | 14-methyl-3-hydroxy-hexa-decanoyl-ACP => 14-methyl-trans-hexa-dec-2-enoyl-ACP + H2O | cytosol | 4.2.1.59 | - | -
14mtpalm2eACP[c][e]:nad[c]P+ oxidoreductase (A-specific) | 14-methyl-trans-hexa-dec-2-enoyl-ACP + H+ + NADPH => 14-methyl-hexa-decanoyl-ACP + NADP+ | cytosol | 1.3.1.10 | - | -
4-methyl-pentanoyl-ACPmalonyl-[acyl-carrier-protein] C-acyltransferase (decarboxylating) | 4-methyl-pentanoyl-ACP + H+ + Malonyl-[acyl-carrier protein] => 6-methyl-3-oxo-heptanoyl-ACP + acyl carrier protein + CO2 | cytosol | 2.3.1.41 | SPAR30_RS05205 and SPAR30_RS05180 | -
6-methyl-3-oxo-heptanoyl-ACPNADP+ oxidoreductase | 6-methyl-3-oxo-heptanoyl-ACP + H+ + NADPH <=> 6-methyl-3-hydroxy-heptanoyl-ACP + NADP+ | cytosol | 1.1.1.100 | SPAR30_RS05200 | -
6-methyl-heptanoyl-ACPmalonyl-[acyl-carrier-protein] C-acyltransferase (decarboxylating) | 6-methyl-heptanoyl-ACP + H+ + Malonyl-[acyl-carrier protein] => 8-methyl-3-oxo-nonanoyl-ACP + acyl carrier protein + CO2 | cytosol | 2.3.1.41 | SPAR30_RS05205 and SPAR30_RS05180 | -
8-methyl-3-oxo-nonanoyl-ACPNADP+ oxidoreductase | 8-methyl-3-oxo-nonanoyl-ACP + H+ + NADPH <=> 8-methyl-3-hydroxy-nonanoyl-ACP + NADP+ | cytosol | 1.1.1.100 | SPAR30_RS05200 | -
8-methyl-nonanoyl-ACPmalonyl-[acyl-carrier-protein] C-acyltransferase (decarboxylating) | 8-methyl-nonanoyl-ACP + H+ + Malonyl-[acyl-carrier protein] => 10-methyl-3-oxo-undecanoyl-ACP + acyl carrier protein + CO2 | cytosol | 2.3.1.41 | SPAR30_RS05180 and SPAR30_RS05205 | -
10-methyl-3-oxo-undecanoyl-ACPNADP+ oxidoreductase | 10-methyl-3-oxo-undecanoyl-ACP + H+ + NADPH <=> 10-methyl-3-hydroxy-undecanoyl-ACP + NADP+ | cytosol | 1.1.1.100 | SPAR30_RS05200 | -
beta-ketoacyl-ACP synthase | Acetyl-ACP + H+ + Malonyl-[acyl-carrier protein] => acyl carrier protein + Acetoacetyl-ACP + CO2 | cytosol | 2.3.1.41 | SPAR30_RS05205 and SPAR30_RS05180 | -
3-oxoacyl-[acyl-carrier-protein] reductase (n-C4:0) | Acetoacetyl-ACP + H+ + NADPH <=> (3R)-3-Hydroxyacyl-[acyl-carrier protein] + NADP+ | cytosol | 1.1.1.100 | SPAR30_RS05200 | -
3-hydroxyacyl-[acyl-carrier-protein] dehydratase (n-C4:0) | (3R)-3-Hydroxyacyl-[acyl-carrier protein] => But-2-enoyl-[acyl-carrier protein] + H2O | cytosol | 4.2.1.59 | - | -
enoyl-[acyl-carrier-protein] reductase (NADH) (n-C4:0) | But-2-enoyl-[acyl-carrier protein] + H+ + NADH => Butyryl-ACP (n-C4:0ACP) + NAD+ | cytosol | 1.3.1.9 | - | -
3-oxoacyl-[acyl-carrier-protein] synthase (n-C6:0) | Butyryl-ACP (n-C4:0ACP) + H+ + Malonyl-[acyl-carrier protein] => 3-Oxohexanoyl-[acyl-carrier protein] + acyl carrier protein + CO2 | cytosol | 2.3.1.41 | SPAR30_RS05180 and SPAR30_RS05205 | -
3-oxoacyl-[acyl-carrier-protein] reductase (n-C6:0) | 3-Oxohexanoyl-[acyl-carrier protein] + H+ + NADPH <=> (R)-3-Hydroxyhexanoyl-[acyl-carrier protein] + NADP+ | cytosol | 1.1.1.100 | SPAR30_RS05200 | -
3-hydroxyacyl-[acyl-carrier-protein] dehydratase (n-C6:0) | (R)-3-Hydroxyhexanoyl-[acyl-carrier protein] => H2O + trans-Hex-2-enoyl-[acyl-carrier protein] | cytosol | 4.2.1.59 | - | -
enoyl-[acyl-carrier-protein] reductase (NADH) (n-C6:0) | H+ + NADH + trans-Hex-2-enoyl-[acyl-carrier protein] => Hexanoyl-ACP (n-C6:0ACP) + NAD+ | cytosol | 1.3.1.9 | - | -
3-oxoacyl-[acyl-carrier-protein] synthase (n-C8:0) | H+ + Hexanoyl-ACP (n-C6:0ACP) + Malonyl-[acyl-carrier protein] => 3-Oxooctanoyl-[acyl-carrier protein] + acyl carrier protein + CO2 | cytosol | 2.3.1.41 | SPAR30_RS05180 and SPAR30_RS05205 | -
3-oxoacyl-[acyl-carrier-protein] reductase (n-C8:0) | 3-Oxooctanoyl-[acyl-carrier protein] + H+ + NADPH <=> (R)-3-Hydroxyoctanoyl-[acyl-carrier protein] + NADP+ | cytosol | 1.1.1.100 | SPAR30_RS05200 | -
3-hydroxyacyl-[acyl-carrier-protein] dehydratase (n-C8:0) | (R)-3-Hydroxyoctanoyl-[acyl-carrier protein] => H2O + trans-Oct-2-enoyl-[acyl-carrier protein] | cytosol | 4.2.1.59 | - | -
enoyl-[acyl-carrier-protein] reductase (NADH) (n-C8:0) | H+ + NADH + trans-Oct-2-enoyl-[acyl-carrier protein] => NAD+ + Octanoyl-ACP (n-C8:0ACP) | cytosol | 1.3.1.9 | - | -
3-oxoacyl-[acyl-carrier-protein] synthase (n-C10:0) | H+ + Malonyl-[acyl-carrier protein] + Octanoyl-ACP (n-C8:0ACP) => 3-Oxodecanoyl-[acyl-carrier protein] + acyl carrier protein + CO2 | cytosol | 2.3.1.41 | SPAR30_RS05180 and SPAR30_RS05205 | -
3-oxoacyl-[acyl-carrier-protein] reductase (n-C10:0) | 3-Oxodecanoyl-[acyl-carrier protein] + H+ + NADPH <=> (R)-3-Hydroxydecanoyl-[acyl-carrier protein] + NADP+ | cytosol | 1.1.1.100 | SPAR30_RS05200 | -
3-hydroxyacyl-[acyl-carrier-protein] dehydratase (n-C10:0) | (R)-3-Hydroxydecanoyl-[acyl-carrier protein] => H2O + trans-Dec-2-enoyl-[acyl-carrier protein] | cytosol | 4.2.1.59 | - | -
enoyl-[acyl-carrier-protein] reductase (NADH) (n-C10:0) | H+ + NADH + trans-Dec-2-enoyl-[acyl-carrier protein] => Decanoyl-ACP (n-C10:0ACP) + NAD+ | cytosol | 1.3.1.9 | - | -
3-oxoacyl-[acyl-carrier-protein] synthase (n-C12:0) | Decanoyl-ACP (n-C10:0ACP) + H+ + Malonyl-[acyl-carrier protein] => 3-Oxododecanoyl-[acyl-carrier protein] + acyl carrier protein + CO2 | cytosol | 2.3.1.41 | SPAR30_RS05180 and SPAR30_RS05205 | -
3-oxoacyl-[acyl-carrier-protein] reductase (n-C12:0) | 3-Oxododecanoyl-[acyl-carrier protein] + H+ + NADPH <=> (R)-3-Hydroxydodecanoyl-[acyl-carrier protein] + NADP+ | cytosol | 1.1.1.100 | SPAR30_RS05200 | -
3-hydroxyacyl-[acyl-carrier-protein] dehydratase (n-C12:0) | (R)-3-Hydroxydodecanoyl-[acyl-carrier protein] => H2O + trans-Dodec-2-enoyl-[acyl-carrier protein] | cytosol | 4.2.1.59 | - | -
enoyl-[acyl-carrier-protein] reductase (NADH) (n-C12:0) | H+ + NADH + trans-Dodec-2-enoyl-[acyl-carrier protein] => Dodecanoyl-ACP (n-C12:0ACP) + NAD+ | cytosol | 1.3.1.9 | - | -
3-oxoacyl-[acyl-carrier-protein] synthase (n-C14:0) | Dodecanoyl-ACP (n-C12:0ACP) + H+ + Malonyl-[acyl-carrier protein] => 3-Oxotetradecanoyl-[acyl-carrier protein] + acyl carrier protein + CO2 | cytosol | 2.3.1.41 | SPAR30_RS05180 and SPAR30_RS05205 | -
3-oxoacyl-[acyl-carrier-protein] reductase (n-C14:0) | 3-Oxotetradecanoyl-[acyl-carrier protein] + H+ + NADPH <=> (R)-3-Hydroxytetradecanoyl-[acyl-carrier protein] + NADP+ | cytosol | 1.1.1.100 | SPAR30_RS05200 | -
3-hydroxyacyl-[acyl-carrier-protein] dehydratase (n-C14:0) | (R)-3-Hydroxytetradecanoyl-[acyl-carrier protein] => H2O + trans-Tetradec-2-enoyl-[acyl-carrier protein] | cytosol | 4.2.1.59 | - | -
enoyl-[acyl-carrier-protein] reductase (NADH) (n-C14:0) | H+ + NADH + trans-Tetradec-2-enoyl-[acyl-carrier protein] => Myristoyl-ACP (n-C14:0ACP) + NAD+ | cytosol | 1.3.1.9 | - | -
3-oxoacyl-[acyl-carrier-protein] synthase (n-C16:0) | H+ + Malonyl-[acyl-carrier protein] + Myristoyl-ACP (n-C14:0ACP) => 3-Oxohexadecanoyl-[acyl-carrier protein] + acyl carrier protein + CO2 | cytosol | 2.3.1.41 | SPAR30_RS05205 and SPAR30_RS05180 | -
3-oxoacyl-[acyl-carrier-protein] reductase (n-C16:0) | 3-Oxohexadecanoyl-[acyl-carrier protein] + H+ + NADPH <=> R-3-hydroxypalmitoyl-[acyl-carrier protein] + NADP+ | cytosol | 1.1.1.100 | SPAR30_RS05200 | -
3-hydroxyacyl-[acyl-carrier-protein] dehydratase (n-C16:0) | R-3-hydroxypalmitoyl-[acyl-carrier protein] => H2O + trans-Hexadec-2-enoyl-[acyl-carrier protein] | cytosol | 4.2.1.59 | - | -
enoyl-[acyl-carrier-protein] reductase (NADH) (n-C16:0) | H+ + NADH + trans-Hexadec-2-enoyl-[acyl-carrier protein] => NAD+ + Palmitoyl-ACP (n-C16:0ACP) | cytosol | 1.3.1.9 | - | -
3-oxoacyl-[acyl-carrier-protein] synthase (n-C18:0) | H+ + Malonyl-[acyl-carrier protein] + Palmitoyl-ACP (n-C16:0ACP) => 3-Oxooctadecanoyl-[acyl-carrier protein] + acyl carrier protein + CO2 | cytosol | 2.3.1.41 | SPAR30_RS05205 and SPAR30_RS05180 | -
3-oxoacyl-[acyl-carrier-protein] reductase (n-C18:0) | 3-Oxooctadecanoyl-[acyl-carrier protein] + H+ + NADPH <=> (R)-3-Hydroxyoctadecanoyl-[acyl-carrier protein] + NADP+ | cytosol | 1.1.1.100 | SPAR30_RS05200 | -
3-hydroxyacyl-[acyl-carrier-protein] dehydratase (n-C18:0) | (R)-3-Hydroxyoctadecanoyl-[acyl-carrier protein] => H2O + trans-octadec-2-enoyl-[acyl-carrier protein] | cytosol | 4.2.1.59 | - | -
enoyl-[acyl-carrier-protein] reductase (NADH) (n-C18:0) | H+ + NADH + trans-octadec-2-enoyl-[acyl-carrier protein] => NAD+ + Octadecanoyl-ACP (n-C18:0ACP) | cytosol | 1.3.1.9 | - | -